Pathway: Metabolic pathways - Caldicellulosiruptor owensensis (part 1 of 5)
KEGG pathway cow01100
Organism: Caldicellulosiruptor owensensis (Prokaryotes > Bacteria > other Bacillota > Caldicellulosiruptor)
Genes are placed on KEGG's reference pathway by orthology. The organism may not use every step.
Class: Pathway map

Valine/isoleucine biosynthesis, pyruvate => valine / 2-oxobutanoate => isoleucine (module M00019, complete in this genome)
1. Pyruvate <=> (S)-2-Acetolactate. (S)-2-Acetolactate + CO2 <=> 2 Pyruvate (R00226, EC 2.2.1.6). Catalysed by acetolactate synthase I/II/III large subunit: Calow_0356, Calow_0543; acetolactate synthase I/III small subunit: Calow_0357.
2. (S)-2-Acetolactate <=> 3-Hydroxy-3-methyl-2-oxobutanoic acid (R05071, EC 1.1.1.86). Catalysed by ketol-acid reductoisomerase: Calow_0358.
3. 3-Hydroxy-3-methyl-2-oxobutanoic acid => (R)-2,3-Dihydroxy-3-methylbutanoate. (R)-2,3-Dihydroxy-3-methylbutanoate + NADP+ <=> 3-Hydroxy-3-methyl-2-oxobutanoic acid + NADPH + H+ (R04440, EC 1.1.1.86). Catalysed by ketol-acid reductoisomerase: Calow_0358.
Alternative to steps 2-3: (S)-2-Acetolactate => (R)-2,3-Dihydroxy-3-methylbutanoate. (R)-2,3-Dihydroxy-3-methylbutanoate + NADP+ <=> (S)-2-Acetolactate + NADPH + H+ (R04439, EC 1.1.1.86). Catalysed by ketol-acid reductoisomerase: Calow_0358.
4. (R)-2,3-Dihydroxy-3-methylbutanoate <=> 3-Methyl-2-oxobutanoic acid. (R)-2,3-Dihydroxy-3-methylbutanoate <=> 3-Methyl-2-oxobutanoic acid + H2O (R04441, EC 4.2.1.9). Catalysed by dihydroxy-acid dehydratase: Calow_0542.
5. 3-Methyl-2-oxobutanoic acid <=> L-Valine. L-Valine + 2-Oxoglutarate <=> 3-Methyl-2-oxobutanoic acid + L-Glutamate (R01214, EC 2.6.1.42). Catalysed by branched-chain amino acid aminotransferase: Calow_0541.
6. New starting compound: 2-Oxobutanoate <=> (S)-2-Aceto-2-hydroxybutanoate. Pyruvate + 2-Oxobutanoate <=> (S)-2-Aceto-2-hydroxybutanoate + CO2 (R08648, EC 2.2.1.6). Catalysed by acetolactate synthase I/II/III large subunit: Calow_0356, Calow_0543; acetolactate synthase I/III small subunit: Calow_0357.
7. (S)-2-Aceto-2-hydroxybutanoate <=> (R)-3-Hydroxy-3-methyl-2-oxopentanoate (R05069, EC 1.1.1.86). Catalysed by ketol-acid reductoisomerase: Calow_0358.
8. (R)-3-Hydroxy-3-methyl-2-oxopentanoate => (R)-2,3-Dihydroxy-3-methylpentanoate. (R)-2,3-Dihydroxy-3-methylpentanoate + NADP+ <=> (R)-3-Hydroxy-3-methyl-2-oxopentanoate + NADPH + H+ (R05068, EC 1.1.1.86). Catalysed by ketol-acid reductoisomerase: Calow_0358.
9. (R)-2,3-Dihydroxy-3-methylpentanoate <=> (S)-3-Methyl-2-oxopentanoic acid. (R)-2,3-Dihydroxy-3-methylpentanoate <=> (S)-3-Methyl-2-oxopentanoic acid + H2O (R05070, EC 4.2.1.9). Catalysed by dihydroxy-acid dehydratase: Calow_0542.
10. (S)-3-Methyl-2-oxopentanoic acid <=> L-Isoleucine. L-Isoleucine + 2-Oxoglutarate <=> (S)-3-Methyl-2-oxopentanoic acid + L-Glutamate (R02199, EC 2.6.1.42). Catalysed by branched-chain amino acid aminotransferase: Calow_0541.

De novo purine biosynthesis, PRPP + glutamine => IMP (module M00048, complete in this genome)
1. 5-Phospho-alpha-D-ribose 1-diphosphate + L-Glutamine <=> 5-Phosphoribosylamine. 5-Phosphoribosylamine + Diphosphate + L-Glutamate <=> L-Glutamine + 5-Phospho-alpha-D-ribose 1-diphosphate + H2O (R01072, EC 2.4.2.14). Catalysed by amidophosphoribosyltransferase: Calow_1227.
2. 5-Phosphoribosylamine <=> 5'-Phosphoribosylglycinamide. ATP + 5-Phosphoribosylamine + Glycine <=> ADP + Orthophosphate + 5'-Phosphoribosylglycinamide (R04144, EC 6.3.4.13). Catalysed by phosphoribosylamine---glycine ligase: Calow_1223.
3. 5'-Phosphoribosylglycinamide <=> 5'-Phosphoribosyl-N-formylglycinamide. 10-Formyltetrahydrofolate + 5'-Phosphoribosylglycinamide <=> Tetrahydrofolate + 5'-Phosphoribosyl-N-formylglycinamide (R04325, EC 2.1.2.2). Catalysed by phosphoribosylglycinamide formyltransferase 1: Calow_1225.
4. 5'-Phosphoribosyl-N-formylglycinamide <=> 2-(Formamido)-N1-(5'-phosphoribosyl)acetamidine. ATP + 5'-Phosphoribosyl-N-formylglycinamide + L-Glutamine + H2O <=> ADP + Orthophosphate + 2-(Formamido)-N1-(5'-phosphoribosyl)acetamidine + L-Glutamate (R04463, EC 6.3.5.3). Catalysed by phosphoribosylformylglycinamidine synthase subunit PurS: Calow_1230; phosphoribosylformylglycinamidine synthase subunit PurQ / glutaminase: Calow_1229; phosphoribosylformylglycinamidine synthase subunit PurL: Calow_1228.
5. 2-(Formamido)-N1-(5'-phosphoribosyl)acetamidine <=> Aminoimidazole ribotide. ATP + 2-(Formamido)-N1-(5'-phosphoribosyl)acetamidine <=> ADP + Orthophosphate + Aminoimidazole ribotide (R04208, EC 6.3.3.1). Catalysed by phosphoribosylformylglycinamidine cyclo-ligase: Calow_1226.
6. Aminoimidazole ribotide <=> 5-Carboxyamino-1-(5-phospho-D-ribosyl)imidazole. ATP + Aminoimidazole ribotide + HCO3- <=> ADP + Orthophosphate + 5-Carboxyamino-1-(5-phospho-D-ribosyl)imidazole (R07404, EC 6.3.4.18). Catalysed by 5-(carboxyamino)imidazole ribonucleotide synthase: Calow_0989.
7. 5-Carboxyamino-1-(5-phospho-D-ribosyl)imidazole <=> 1-(5-Phospho-D-ribosyl)-5-amino-4-imidazolecarboxylate (R07405, EC 5.4.99.18). Catalysed by 5-(carboxyamino)imidazole ribonucleotide mutase: Calow_0990.
8. 1-(5-Phospho-D-ribosyl)-5-amino-4-imidazolecarboxylate <=> 1-(5'-Phosphoribosyl)-5-amino-4-(N-succinocarboxamide)-imidazole. ATP + 1-(5-Phospho-D-ribosyl)-5-amino-4-imidazolecarboxylate + L-Aspartate <=> ADP + Orthophosphate + 1-(5'-Phosphoribosyl)-5-amino-4-(N-succinocarboxamide)-imidazole (R04591, EC 6.3.2.6). Catalysed by phosphoribosylaminoimidazole-succinocarboxamide synthase: Calow_1231.
9. 1-(5'-Phosphoribosyl)-5-amino-4-(N-succinocarboxamide)-imidazole <=> 1-(5'-Phosphoribosyl)-5-amino-4-imidazolecarboxamide. 1-(5'-Phosphoribosyl)-5-amino-4-(N-succinocarboxamide)-imidazole <=> Fumarate + 1-(5'-Phosphoribosyl)-5-amino-4-imidazolecarboxamide (R04559, EC 4.3.2.2). Catalysed by adenylosuccinate lyase: Calow_0944.
10. 1-(5'-Phosphoribosyl)-5-amino-4-imidazolecarboxamide <=> 1-(5'-Phosphoribosyl)-5-formamido-4-imidazolecarboxamide. 10-Formyltetrahydrofolate + 1-(5'-Phosphoribosyl)-5-amino-4-imidazolecarboxamide <=> Tetrahydrofolate + 1-(5'-Phosphoribosyl)-5-formamido-4-imidazolecarboxamide (R04560, EC 2.1.2.3). Catalysed by phosphoribosylaminoimidazolecarboxamide formyltransferase / IMP cyclohydrolase: Calow_1224.
11. 1-(5'-Phosphoribosyl)-5-formamido-4-imidazolecarboxamide <=> IMP. IMP + H2O <=> 1-(5'-Phosphoribosyl)-5-formamido-4-imidazolecarboxamide (R01127, EC 3.5.4.10). Catalysed by phosphoribosylaminoimidazolecarboxamide formyltransferase / IMP cyclohydrolase: Calow_1224.

Histidine biosynthesis, PRPP => histidine (module M00026, complete in this genome)
1. 5-Phospho-alpha-D-ribose 1-diphosphate <=> 1-(5-Phospho-D-ribosyl)-ATP. 1-(5-Phospho-D-ribosyl)-ATP + Diphosphate <=> ATP + 5-Phospho-alpha-D-ribose 1-diphosphate (R01071, EC 2.4.2.17). Catalysed by ATP phosphoribosyltransferase: Calow_1258; ATP phosphoribosyltransferase regulatory subunit: Calow_1259.
2. 1-(5-Phospho-D-ribosyl)-ATP <=> Phosphoribosyl-AMP. 1-(5-Phospho-D-ribosyl)-ATP + H2O <=> Phosphoribosyl-AMP + Diphosphate (R04035, EC 3.6.1.31). Catalysed by phosphoribosyl-AMP cyclohydrolase / phosphoribosyl-ATP pyrophosphohydrolase: Calow_1251.
3. Phosphoribosyl-AMP <=> 5-(5-Phospho-D-ribosylaminoformimino)-1-(5-phosphoribosyl)-imidazole-4-carboxamide. Phosphoribosyl-AMP + H2O <=> 5-(5-Phospho-D-ribosylaminoformimino)-1-(5-phosphoribosyl)-imidazole-4-carboxamide (R04037, EC 3.5.4.19). Catalysed by phosphoribosyl-AMP cyclohydrolase / phosphoribosyl-ATP pyrophosphohydrolase: Calow_1251.
4. 5-(5-Phospho-D-ribosylaminoformimino)-1-(5-phosphoribosyl)-imidazole-4-carboxamide <=> N-(5'-Phospho-D-1'-ribulosylformimino)-5-amino-1-(5''-phospho-D-ribosyl)-4-imidazolecarboxamide (R04640, EC 5.3.1.16). Catalysed by phosphoribosylformimino-5-aminoimidazole carboxamide ribotide isomerase: Calow_1253.
5. N-(5'-Phospho-D-1'-ribulosylformimino)-5-amino-1-(5''-phospho-D-ribosyl)-4-imidazolecarboxamide <=> D-erythro-1-(Imidazol-4-yl)glycerol 3-phosphate. N-(5'-Phospho-D-1'-ribulosylformimino)-5-amino-1-(5''-phospho-D-ribosyl)-4-imidazolecarboxamide + L-Glutamine <=> D-erythro-1-(Imidazol-4-yl)glycerol 3-phosphate + 1-(5'-Phosphoribosyl)-5-amino-4-imidazolecarboxamide + L-Glutamate (R04558, EC 4.3.2.10). Catalysed by imidazole glycerol-phosphate synthase subunit HisF: Calow_1252; imidazole glycerol-phosphate synthase subunit HisH: Calow_1254.
6. D-erythro-1-(Imidazol-4-yl)glycerol 3-phosphate <=> 3-(Imidazol-4-yl)-2-oxopropyl phosphate. D-erythro-1-(Imidazol-4-yl)glycerol 3-phosphate <=> 3-(Imidazol-4-yl)-2-oxopropyl phosphate + H2O (R03457, EC 4.2.1.19). Catalysed by imidazoleglycerol-phosphate dehydratase: Calow_1255.
7. 3-(Imidazol-4-yl)-2-oxopropyl phosphate <=> L-Histidinol phosphate. L-Histidinol phosphate + 2-Oxoglutarate <=> 3-(Imidazol-4-yl)-2-oxopropyl phosphate + L-Glutamate (R03243, EC 2.6.1.9). Catalysed by histidinol-phosphate aminotransferase: Calow_0693, Calow_1256.
8. L-Histidinol phosphate <=> L-Histidinol. L-Histidinol phosphate + H2O <=> L-Histidinol + Orthophosphate (R03013, EC 3.1.3.15). Catalysed by histidinol-phosphatase (PHP family): Calow_1453.
9. L-Histidinol <=> L-Histidinal. L-Histidinol + NAD+ <=> L-Histidinal + NADH + H+ (R03012, EC 1.1.1.23). Catalysed by histidinol dehydrogenase: Calow_1257.
10. L-Histidinal <=> L-Histidine. L-Histidinal + H2O + NAD+ <=> L-Histidine + NADH + H+ (R01163, EC 1.1.1.23). Catalysed by histidinol dehydrogenase: Calow_1257.

Glycolysis (Embden-Meyerhof pathway), glucose => pyruvate (module M00001, complete in this genome)
1. alpha-D-Glucose <=> alpha-D-Glucose 6-phosphate. ATP + alpha-D-Glucose <=> ADP + alpha-D-Glucose 6-phosphate (R01786, EC 2.7.1.2). Catalysed by glucokinase: Calow_0407.
2. alpha-D-Glucose 6-phosphate <=> D-Fructose 6-phosphate (R13199, EC 5.3.1.9). Catalysed by glucose/mannose-6-phosphate isomerase: Calow_0495.
3. D-Fructose 6-phosphate <=> D-Fructose 1,6-bisphosphate. ATP + D-Fructose 6-phosphate <=> ADP + D-Fructose 1,6-bisphosphate (R00756, EC 2.7.1.11). Catalysed by 6-phosphofructokinase 1: Calow_1056; ATP-dependent phosphofructokinase / diphosphate-dependent phosphofructokinase: Calow_1568.
4. D-Fructose 1,6-bisphosphate <=> Glycerone phosphate + D-Glyceraldehyde 3-phosphate (R01068, EC 4.1.2.13). Catalysed by fructose-bisphosphate aldolase, class II: Calow_0497, Calow_2124.
5. Glycerone phosphate <=> D-Glyceraldehyde 3-phosphate. D-Glyceraldehyde 3-phosphate <=> Glycerone phosphate (R01015, EC 5.3.1.1). Catalysed by triosephosphate isomerase (TIM): Calow_1184.
6. D-Glyceraldehyde 3-phosphate <=> 3-Phospho-D-glyceroyl phosphate. D-Glyceraldehyde 3-phosphate + Orthophosphate + NAD+ <=> 3-Phospho-D-glyceroyl phosphate + NADH + H+ (R01061, EC 1.2.1.12). Catalysed by glyceraldehyde 3-phosphate dehydrogenase (phosphorylating): Calow_1185.
7. 3-Phospho-D-glyceroyl phosphate <=> 3-Phospho-D-glycerate. ATP + 3-Phospho-D-glycerate <=> ADP + 3-Phospho-D-glyceroyl phosphate (R01512, EC 2.7.2.3). Catalysed by phosphoglycerate kinase: Calow_1184.
8. 3-Phospho-D-glycerate <=> 2-Phospho-D-glycerate. 2-Phospho-D-glycerate <=> 3-Phospho-D-glycerate (R01518, EC 5.4.2.12). Catalysed by 2,3-bisphosphoglycerate-independent phosphoglycerate mutase: Calow_0259, Calow_1183.
9. 2-Phospho-D-glycerate <=> Phosphoenolpyruvate. 2-Phospho-D-glycerate <=> Phosphoenolpyruvate + H2O (R00658, EC 4.2.1.11). Catalysed by enolase 1/2/3: Calow_1182.
10. Phosphoenolpyruvate <=> Pyruvate. ATP + Pyruvate <=> ADP + Phosphoenolpyruvate (R00200, EC 2.7.1.40). Catalysed by pyruvate kinase: Calow_1057.

Lysine biosynthesis, DAP aminotransferase pathway, aspartate => lysine (module M00527, complete in this genome)
1. L-Aspartate <=> 4-Phospho-L-aspartate. ATP + L-Aspartate <=> ADP + 4-Phospho-L-aspartate (R00480, EC 2.7.2.4). Catalysed by aspartate kinase: Calow_1685.
2. 4-Phospho-L-aspartate <=> L-Aspartate 4-semialdehyde. L-Aspartate 4-semialdehyde + Orthophosphate + NADP+ <=> 4-Phospho-L-aspartate + NADPH + H+ (R02291, EC 1.2.1.11). Catalysed by aspartate-semialdehyde dehydrogenase: Calow_0949.
3. L-Aspartate 4-semialdehyde <=> (2S,4S)-4-Hydroxy-2,3,4,5-tetrahydrodipicolinate. L-Aspartate 4-semialdehyde + Pyruvate <=> (2S,4S)-4-Hydroxy-2,3,4,5-tetrahydrodipicolinate + H2O (R10147, EC 4.3.3.7). Catalysed by 4-hydroxy-tetrahydrodipicolinate synthase: Calow_0948.
4. (2S,4S)-4-Hydroxy-2,3,4,5-tetrahydrodipicolinate <=> 2,3,4,5-Tetrahydrodipicolinate. 2,3,4,5-Tetrahydrodipicolinate + NAD+ + H2O <=> (2S,4S)-4-Hydroxy-2,3,4,5-tetrahydrodipicolinate + NADH + H+ (R04198, EC 1.17.1.8). Catalysed by 4-hydroxy-tetrahydrodipicolinate reductase: Calow_0947. Alternatively: 2,3,4,5-Tetrahydrodipicolinate + NADP+ + H2O <=> (2S,4S)-4-Hydroxy-2,3,4,5-tetrahydrodipicolinate + NADPH + H+ (R04199, EC 1.17.1.8). Catalysed by 4-hydroxy-tetrahydrodipicolinate reductase: Calow_0947.
5. 2,3,4,5-Tetrahydrodipicolinate <=> LL-2,6-Diaminoheptanedioate. LL-2,6-Diaminoheptanedioate + 2-Oxoglutarate <=> 2,3,4,5-Tetrahydrodipicolinate + L-Glutamate + H2O (R07613, EC 2.6.1.83). Catalysed by LL-diaminopimelate aminotransferase: Calow_0401.
6. LL-2,6-Diaminoheptanedioate <=> meso-2,6-Diaminoheptanedioate (R02735, EC 5.1.1.7). Catalysed by diaminopimelate epimerase: Calow_1808.
7. meso-2,6-Diaminoheptanedioate <=> L-Lysine. meso-2,6-Diaminoheptanedioate <=> L-Lysine + CO2 (R00451, EC 4.1.1.20). Catalysed by diaminopimelate decarboxylase: Calow_0636.

PreQ1 biosynthesis, GTP => 7-Aminomethyl-7-deazaguanine (module M00988, complete in this genome)
1. GTP <=> Formamidopyrimidine nucleoside triphosphate. GTP + H2O <=> Formamidopyrimidine nucleoside triphosphate (R00428, EC 3.5.4.16). Catalysed by GTP cyclohydrolase IB: Calow_0274.
2. Formamidopyrimidine nucleoside triphosphate <=> 2,5-Diaminopyrimidine nucleoside triphosphate. Formamidopyrimidine nucleoside triphosphate + H2O <=> 2,5-Diaminopyrimidine nucleoside triphosphate + Formate (R05046, EC 3.5.4.16). Catalysed by GTP cyclohydrolase IB: Calow_0274.
3. 2,5-Diaminopyrimidine nucleoside triphosphate <=> 2,5-Diamino-6-(5'-triphosphoryl-3',4'-trihydroxy-2'-oxopentyl)-amino-4-oxopyrimidine (R05048, EC 3.5.4.16). Catalysed by GTP cyclohydrolase IB: Calow_0274.
4. 2,5-Diamino-6-(5'-triphosphoryl-3',4'-trihydroxy-2'-oxopentyl)-amino-4-oxopyrimidine <=> 7,8-Dihydroneopterin 3'-triphosphate. 7,8-Dihydroneopterin 3'-triphosphate + H2O <=> 2,5-Diamino-6-(5'-triphosphoryl-3',4'-trihydroxy-2'-oxopentyl)-amino-4-oxopyrimidine (R04639, EC 3.5.4.16). Catalysed by GTP cyclohydrolase IB: Calow_0274.
5. 7,8-Dihydroneopterin 3'-triphosphate <=> 6-Carboxy-5,6,7,8-tetrahydropterin. 7,8-Dihydroneopterin 3'-triphosphate + H2O <=> 6-Carboxy-5,6,7,8-tetrahydropterin + Acetaldehyde + Triphosphate (R09959, EC 4.1.2.50). Catalysed by 6-pyruvoyltetrahydropterin/6-carboxytetrahydropterin synthase: Calow_0273.
6. 6-Carboxy-5,6,7,8-tetrahydropterin <=> 7-Carboxy-7-carbaguanine. 6-Carboxy-5,6,7,8-tetrahydropterin <=> 7-Carboxy-7-carbaguanine + Ammonia (R10002, EC 4.3.99.3). Catalysed by 7-carboxy-7-deazaguanine synthase: Calow_0134.
7. 7-Carboxy-7-carbaguanine <=> 7-Cyano-7-carbaguanine. 2 ATP + Ammonia + 7-Carboxy-7-carbaguanine <=> 2 AMP + 2 Diphosphate + 7-Cyano-7-carbaguanine (R09978, EC 6.3.4.20). Catalysed by 7-cyano-7-deazaguanine synthase: Calow_0129.
8. 7-Cyano-7-carbaguanine <=> 7-Aminomethyl-7-carbaguanine. 7-Aminomethyl-7-carbaguanine + 2 NADP+ <=> 7-Cyano-7-carbaguanine + 2 NADPH + 2 H+ (R07605, EC 1.7.1.13). Catalysed by 7-cyano-7-deazaguanine reductase: Calow_2200.

Shikimate pathway, phosphoenolpyruvate + erythrose-4P => chorismate (module M00022, complete in this genome)
1. Phosphoenolpyruvate + D-Erythrose 4-phosphate <=> 2-Dehydro-3-deoxy-D-arabino-heptonate 7-phosphate. Phosphoenolpyruvate + D-Erythrose 4-phosphate + H2O <=> 2-Dehydro-3-deoxy-D-arabino-heptonate 7-phosphate + Orthophosphate (R01826, EC 2.5.1.54). Catalysed by 3-deoxy-7-phosphoheptulonate synthase: Calow_0692.
2. 2-Dehydro-3-deoxy-D-arabino-heptonate 7-phosphate <=> 3-Dehydroquinate. 2-Dehydro-3-deoxy-D-arabino-heptonate 7-phosphate <=> 3-Dehydroquinate + Orthophosphate (R03083, EC 4.2.3.4). Catalysed by 3-dehydroquinate synthase: Calow_1142.
3. 3-Dehydroquinate <=> 3-Dehydroshikimate. 3-Dehydroquinate <=> 3-Dehydroshikimate + H2O (R03084, EC 4.2.1.10). Catalysed by 3-dehydroquinate dehydratase II: Calow_1438.
4. 3-Dehydroshikimate <=> Shikimate. Shikimate + NADP+ <=> 3-Dehydroshikimate + NADPH + H+ (R02413, EC 1.1.1.25). Catalysed by shikimate dehydrogenase: Calow_1605.
5. Shikimate <=> Shikimate 3-phosphate. ATP + Shikimate <=> ADP + Shikimate 3-phosphate (R02412, EC 2.7.1.71). Catalysed by shikimate kinase: Calow_1440.
6. Shikimate 3-phosphate <=> 5-O-(1-Carboxyvinyl)-3-phosphoshikimate. Phosphoenolpyruvate + Shikimate 3-phosphate <=> Orthophosphate + 5-O-(1-Carboxyvinyl)-3-phosphoshikimate (R03460, EC 2.5.1.19). Catalysed by 3-phosphoshikimate 1-carboxyvinyltransferase: Calow_0690.
7. 5-O-(1-Carboxyvinyl)-3-phosphoshikimate <=> Chorismate. 5-O-(1-Carboxyvinyl)-3-phosphoshikimate <=> Chorismate + Orthophosphate (R01714, EC 4.2.3.5). Catalysed by chorismate synthase: Calow_1070.

UDP-MurNAc biosynthesis, Fru-6P => UDP-MurNAc (module M00995, complete in this genome)
1. D-Fructose 6-phosphate <=> D-Glucosamine 6-phosphate. L-Glutamine + D-Fructose 6-phosphate <=> L-Glutamate + D-Glucosamine 6-phosphate (R00768, EC 2.6.1.16). Catalysed by glutamine---fructose-6-phosphate transaminase (isomerizing): Calow_2052.
2. D-Glucosamine 6-phosphate <=> alpha-D-Glucosamine 1-phosphate. alpha-D-Glucosamine 1-phosphate <=> D-Glucosamine 6-phosphate (R02060, EC 5.4.2.10). Catalysed by phosphoglucosamine mutase: Calow_2053.
3. alpha-D-Glucosamine 1-phosphate <=> N-Acetyl-alpha-D-glucosamine 1-phosphate. Acetyl-CoA + alpha-D-Glucosamine 1-phosphate <=> CoA + N-Acetyl-alpha-D-glucosamine 1-phosphate (R05332, EC 2.3.1.157). Catalysed by bifunctional UDP-N-acetylglucosamine pyrophosphorylase / glucosamine-1-phosphate N-acetyltransferase: Calow_0511.
4. N-Acetyl-alpha-D-glucosamine 1-phosphate <=> UDP-N-acetyl-alpha-D-glucosamine. UTP + N-Acetyl-alpha-D-glucosamine 1-phosphate <=> Diphosphate + UDP-N-acetyl-alpha-D-glucosamine (R00416, EC 2.7.7.23). Catalysed by bifunctional UDP-N-acetylglucosamine pyrophosphorylase / glucosamine-1-phosphate N-acetyltransferase: Calow_0511.
5. UDP-N-acetyl-alpha-D-glucosamine <=> UDP-N-acetyl-3-(1-carboxyvinyl)-D-glucosamine. Phosphoenolpyruvate + UDP-N-acetyl-alpha-D-glucosamine <=> UDP-N-acetyl-3-(1-carboxyvinyl)-D-glucosamine + Orthophosphate (R00660, EC 2.5.1.7). Catalysed by UDP-N-acetylglucosamine 1-carboxyvinyltransferase: Calow_0144, Calow_0506, Calow_0624.
6. UDP-N-acetyl-3-(1-carboxyvinyl)-D-glucosamine <=> UDP-N-acetylmuramate. UDP-N-acetylmuramate + NAD+ <=> UDP-N-acetyl-3-(1-carboxyvinyl)-D-glucosamine + NADH + H+ (R03191, EC 1.3.1.98). Catalysed by UDP-N-acetylmuramate dehydrogenase: Calow_0211. Alternatively: UDP-N-acetylmuramate + NADP+ <=> UDP-N-acetyl-3-(1-carboxyvinyl)-D-glucosamine + NADPH + H+ (R03192, EC 1.3.1.98). Catalysed by UDP-N-acetylmuramate dehydrogenase: Calow_0211.

Tryptophan biosynthesis, chorismate => tryptophan (module M00023, complete in this genome)
1. Chorismate <=> Anthranilate. Chorismate + Ammonia <=> Anthranilate + Pyruvate + H2O (R00985, EC 4.1.3.27). Catalysed by anthranilate synthase component I: Calow_1436; anthranilate synthase component II: Calow_1435. Alternatively: Chorismate + L-Glutamine <=> Anthranilate + Pyruvate + L-Glutamate (R00986, EC 4.1.3.27). Catalysed by anthranilate synthase component I: Calow_1436; anthranilate synthase component II: Calow_1435.
2. Anthranilate <=> N-(5-Phospho-D-ribosyl)anthranilate. N-(5-Phospho-D-ribosyl)anthranilate + Diphosphate <=> Anthranilate + 5-Phospho-alpha-D-ribose 1-diphosphate (R01073, EC 2.4.2.18). Catalysed by anthranilate phosphoribosyltransferase: Calow_1434.
3. N-(5-Phospho-D-ribosyl)anthranilate <=> 1-(2-Carboxyphenylamino)-1-deoxy-D-ribulose 5-phosphate (R03509, EC 5.3.1.24). Catalysed by phosphoribosylanthranilate isomerase: Calow_1432.
4. 1-(2-Carboxyphenylamino)-1-deoxy-D-ribulose 5-phosphate <=> Indoleglycerol phosphate. 1-(2-Carboxyphenylamino)-1-deoxy-D-ribulose 5-phosphate <=> Indoleglycerol phosphate + CO2 + H2O (R03508, EC 4.1.1.48). Catalysed by indole-3-glycerol phosphate synthase: Calow_1433.
5. Indoleglycerol phosphate <=> L-Tryptophan. L-Serine + Indoleglycerol phosphate <=> L-Tryptophan + D-Glyceraldehyde 3-phosphate + H2O (R02722, EC 4.2.1.20). Catalysed by tryptophan synthase alpha chain: Calow_1430; tryptophan synthase beta chain: Calow_1431.

Threonine biosynthesis, aspartate => homoserine => threonine (module M00018, complete in this genome)
1. L-Aspartate <=> 4-Phospho-L-aspartate. Reaction R00480 (Calow_1685), as in step 1 of module M00527.
2. 4-Phospho-L-aspartate <=> L-Aspartate 4-semialdehyde. Reaction R02291 (Calow_0949), as in step 2 of module M00527.
3. L-Aspartate 4-semialdehyde <=> L-Homoserine. L-Homoserine + NAD+ <=> L-Aspartate 4-semialdehyde + NADH + H+ (R01773, EC 1.1.1.3). Catalysed by homoserine dehydrogenase: Calow_1683. Alternatively: L-Homoserine + NADP+ <=> L-Aspartate 4-semialdehyde + NADPH + H+ (R01775, EC 1.1.1.3). Catalysed by homoserine dehydrogenase: Calow_1683.
4. L-Homoserine <=> O-Phospho-L-homoserine. ATP + L-Homoserine <=> ADP + O-Phospho-L-homoserine (R01771, EC 2.7.1.39). Catalysed by homoserine kinase: Calow_1684.
5. O-Phospho-L-homoserine <=> L-Threonine. O-Phospho-L-homoserine + H2O <=> L-Threonine + Orthophosphate (R01466, EC 4.2.3.1). Catalysed by threonine synthase: Calow_0531.

Glucuronate degradation, glucuronate => pyruvate + glyceraldehyde-3P (module M00061, complete in this genome)
1. D-Glucuronate <=> D-Fructuronate (R01482, EC 5.3.1.12). Catalysed by glucuronate isomerase: Calow_1181.
2. D-Fructuronate <=> D-Mannonate. D-Mannonate + NAD+ <=> D-Fructuronate + NADH + H+ (R02454, EC 1.1.1.57). Catalysed by fructuronate reductase: Calow_0704.
3. D-Mannonate <=> 2-Dehydro-3-deoxy-D-gluconate. D-Mannonate <=> 2-Dehydro-3-deoxy-D-gluconate + H2O (R05606, EC 4.2.1.8). Catalysed by mannonate dehydratase: Calow_0705.
4. 2-Dehydro-3-deoxy-D-gluconate <=> 2-Dehydro-3-deoxy-6-phospho-D-gluconate. ATP + 2-Dehydro-3-deoxy-D-gluconate <=> ADP + 2-Dehydro-3-deoxy-6-phospho-D-gluconate (R01541, EC 2.7.1.45). Catalysed by 2-dehydro-3-deoxygluconokinase: Calow_2119.
5. 2-Dehydro-3-deoxy-6-phospho-D-gluconate <=> Pyruvate + D-Glyceraldehyde 3-phosphate. 2-Dehydro-3-deoxy-6-phospho-D-gluconate <=> D-Glyceraldehyde 3-phosphate + Pyruvate (R05605, EC 4.1.2.14). Catalysed by 2-dehydro-3-deoxyphosphogluconate aldolase / (4S)-4-hydroxy-2-oxoglutarate aldolase: Calow_2120.

Citrate cycle, first carbon oxidation, oxaloacetate => 2-oxoglutarate (module M00010, complete in this genome)
1. Oxaloacetate + Acetyl-CoA <=> Citrate. Citrate + CoA <=> Acetyl-CoA + H2O + Oxaloacetate (R00351, EC 2.3.3.3). Catalysed by citrate (Re)-synthase: Calow_0374, Calow_1908.
2. Citrate <=> Isocitrate. Citrate <=> cis-Aconitate + H2O (R01325, EC 4.2.1.3). Catalysed by aconitate hydratase A / 2-methylisocitrate dehydratase: Calow_0379. Then: Isocitrate <=> cis-Aconitate + H2O (R01900, EC 4.2.1.3). Catalysed by aconitate hydratase A / 2-methylisocitrate dehydratase: Calow_0379. Alternatively: Citrate <=> Isocitrate (R01324, EC 4.2.1.3). Catalysed by aconitate hydratase A / 2-methylisocitrate dehydratase: Calow_0379.
3. Isocitrate <=> 2-Oxoglutarate. Isocitrate + NAD+ <=> 2-Oxoglutarate + CO2 + NADH + H+ (R00709, EC 1.1.1.41). Catalysed by isocitrate dehydrogenase (NAD+): Calow_0380.

NAD biosynthesis, aspartate => quinolinate => NAD (module M00115, complete in this genome)
1. L-Aspartate <=> Iminoaspartate. L-Aspartate + Oxygen <=> Iminoaspartate + Hydrogen peroxide (R00481, EC 1.4.3.16). Catalysed by L-aspartate oxidase: Calow_1004.
2. Iminoaspartate <=> Quinolinate. Quinolinate + 2 H2O + Orthophosphate <=> Iminoaspartate + Glycerone phosphate (R04292, EC 2.5.1.72). Catalysed by quinolinate synthase: Calow_1003.
3. Quinolinate <=> Nicotinate D-ribonucleotide. Nicotinate D-ribonucleotide + Diphosphate + CO2 <=> Quinolinate + 5-Phospho-alpha-D-ribose 1-diphosphate (R03348, EC 2.4.2.19). Catalysed by nicotinate-nucleotide pyrophosphorylase (carboxylating): Calow_1005.
4. Nicotinate D-ribonucleotide <=> Deamino-NAD+. ATP + Nicotinate D-ribonucleotide <=> Diphosphate + Deamino-NAD+ (R03005, EC 2.7.7.18). Catalysed by nicotinate-nucleotide adenylyltransferase: Calow_1041.
5. Deamino-NAD+ <=> NAD+. ATP + Deamino-NAD+ + L-Glutamine + H2O <=> AMP + Diphosphate + NAD+ + L-Glutamate (R00257, EC 6.3.5.1). Catalysed by NAD+ synthase (glutamine-hydrolysing): Calow_0159.

Pentose phosphate pathway, non-oxidative phase, fructose-6P => ribose-5P (module M00007, complete in this genome)
1. D-Fructose 6-phosphate + D-Glyceraldehyde 3-phosphate <=> D-Erythrose 4-phosphate + D-Xylulose 5-phosphate (R01067, EC 2.2.1.1). Catalysed by transketolase: Calow_0320, Calow_0321, Calow_1741, Calow_1742, Calow_2057.
2. D-Erythrose 4-phosphate + D-Fructose 6-phosphate <=> Sedoheptulose 7-phosphate + D-Glyceraldehyde 3-phosphate. Sedoheptulose 7-phosphate + D-Glyceraldehyde 3-phosphate <=> D-Erythrose 4-phosphate + D-Fructose 6-phosphate (R08575, EC 2.2.1.2). Catalysed by transaldolase: Calow_1268.
3. Sedoheptulose 7-phosphate + D-Glyceraldehyde 3-phosphate <=> D-Ribose 5-phosphate + D-Xylulose 5-phosphate (R01641, EC 2.2.1.1). Catalysed by transketolase: Calow_0320, Calow_0321, Calow_1741, Calow_1742, Calow_2057.
4. D-Xylulose 5-phosphate <=> D-Ribulose 5-phosphate. D-Ribulose 5-phosphate <=> D-Xylulose 5-phosphate (R01529, EC 5.1.3.1). Catalysed by ribulose-phosphate 3-epimerase: Calow_0863.
5. D-Ribulose 5-phosphate <=> D-Ribose 5-phosphate. D-Ribose 5-phosphate <=> D-Ribulose 5-phosphate (R01056, EC 5.3.1.6). Catalysed by ribose 5-phosphate isomerase B: Calow_0508.

Coenzyme A biosynthesis, pantothenate => CoA (module M00120, complete in this genome)
1. Pantothenate <=> D-4'-Phosphopantothenate. ATP + Pantothenate <=> ADP + D-4'-Phosphopantothenate (R03018, EC 2.7.1.33). Catalysed by type III pantothenate kinase: Calow_0399.
2. D-4'-Phosphopantothenate <=> (R)-4'-Phosphopantothenoyl-L-cysteine. CTP + D-4'-Phosphopantothenate + L-Cysteine <=> CMP + Diphosphate + (R)-4'-Phosphopantothenoyl-L-cysteine (R04231, EC 6.3.2.5). Catalysed by phosphopantothenoylcysteine decarboxylase / phosphopantothenate---cysteine ligase: Calow_0853.
3. (R)-4'-Phosphopantothenoyl-L-cysteine <=> Pantetheine 4'-phosphate. (R)-4'-Phosphopantothenoyl-L-cysteine <=> Pantetheine 4'-phosphate + CO2 (R03269, EC 4.1.1.36). Catalysed by phosphopantothenoylcysteine decarboxylase / phosphopantothenate---cysteine ligase: Calow_0853.
4. Pantetheine 4'-phosphate <=> Dephospho-CoA. ATP + Pantetheine 4'-phosphate <=> Diphosphate + Dephospho-CoA (R03035, EC 2.7.7.3). Catalysed by pantetheine-phosphate adenylyltransferase: Calow_1018.
5. Dephospho-CoA <=> CoA. ATP + Dephospho-CoA <=> ADP + CoA (R00130, EC 2.7.1.24). Catalysed by dephospho-CoA kinase: Calow_1219.

Polyamine biosynthesis, arginine => agmatine => putrescine => spermidine (module M00133, complete in this genome)
1. L-Arginine <=> Agmatine. L-Arginine <=> Agmatine + CO2 (R00566, EC 4.1.1.19). Catalysed by arginine decarboxylase: Calow_1736.
2. Agmatine <=> Putrescine. Agmatine + H2O <=> Putrescine + Urea (R01157, EC 3.5.3.11). Catalysed by agmatinase: Calow_1106.
3. New starting compound: S-Adenosyl-L-methionine <=> S-Adenosylmethioninamine. S-Adenosyl-L-methionine + H+ <=> S-Adenosylmethioninamine + CO2 (R00178, EC 4.1.1.50). Catalysed by S-adenosylmethionine decarboxylase: Calow_1812.
4. S-Adenosylmethioninamine + Putrescine <=> Spermidine. S-Adenosylmethioninamine + Putrescine <=> 5'-Methylthioadenosine + Spermidine (R01920, EC 2.5.1.16). Catalysed by spermidine synthase: Calow_1105.

C1-unit interconversion, prokaryotes (module M00140, complete in this genome)
1. Tetrahydrofolate <=> 5,10-Methylenetetrahydrofolate. 5,10-Methylenetetrahydrofolate + Glycine + H2O <=> Tetrahydrofolate + L-Serine (R00945, EC 2.1.2.1). Catalysed by glycine hydroxymethyltransferase: Calow_0877.
2. 5,10-Methylenetetrahydrofolate <=> 5,10-Methenyltetrahydrofolate. 5,10-Methylenetetrahydrofolate + NADP+ <=> 5,10-Methenyltetrahydrofolate + NADPH (R01220, EC 1.5.1.5). Catalysed by methylenetetrahydrofolate dehydrogenase (NADP+) / methenyltetrahydrofolate cyclohydrolase: Calow_0766.
3. 5,10-Methenyltetrahydrofolate <=> 10-Formyltetrahydrofolate. 5,10-Methenyltetrahydrofolate + H2O <=> 10-Formyltetrahydrofolate + H+ (R01655, EC 3.5.4.9). Catalysed by methylenetetrahydrofolate dehydrogenase (NADP+) / methenyltetrahydrofolate cyclohydrolase: Calow_0766.
4. 10-Formyltetrahydrofolate <=> Tetrahydrofolate. Tetrahydrofolate + Formate + ATP <=> ADP + Orthophosphate + 10-Formyltetrahydrofolate (R00943, EC 6.3.4.3). Catalysed by formate--tetrahydrofolate ligase: Calow_1894.
